One subsystem of KBase model GCF_000016985.1, a genome-scale metabolic model of Alkaliphilus metalliredigens QYMF: 32 reactions and 21 genes.
The model file names no subsystems; reactions are grouped by the subsystem or pathway that their identifiers have in BiGG, VMH, KEGG or MetaCyc, so a group may be only a fragment of its pathway.

reaction | equation | compartment | EC | gene rule | PMID
S-Adenosyl-L-methionine:precorrin-4 C20-methyltransferase | S-Adenosyl-L-methionine + Precorrin 2 ⇌ S-Adenosyl-homocysteine + H+ + Precorrin 3A | cytosol | 2.1.1.130 | AMET_RS00445 | -
cobalt-precorrin-4 methyltransferase | S-Adenosyl-L-methionine + Cobalt-precorrin 4 ⇌ S-Adenosyl-homocysteine + H+ + Cobalt-precorrin 5 | cytosol | 2.1.1.133 | AMET_RS00450 | -
S-adenosyl-L-methionine:precorrin-4 C11 methyltransferase | S-Adenosyl-L-methionine + Precorrin 4 ⇌ S-Adenosyl-homocysteine + H+ + Precorrin 5 | cytosol | 2.1.1.133 | AMET_RS00450 | -
S-Adenosyl-L-methionine:precorrin-3B C17-methyltransferase | S-Adenosyl-L-methionine + Precorrin 3B ⇌ S-Adenosyl-homocysteine + 2 H+ + Precorrin 4 | cytosol | 2.1.1.131 | AMET_RS00460 | -
precorrin-3B C17-methyltransferase | S-Adenosyl-L-methionine + Cobalt-precorrin 3 ⇌ S-Adenosyl-homocysteine + Cobalt-precorrin 4 | cytosol | 2.1.1.131 | AMET_RS00460 | -
ATP:cob(I)yrinic acid-a,c-diamide Cobeta-adenosyltransferase | ATP + H+ + Cob(I)yrinate diamide ⇌ Triphosphate + Adenosyl cobyrinate diamide | cytosol | 2.5.1.17 | AMET_RS17795 | -
ATP:cobinamide Cobeta-adenosyltransferase | ATP + H+ + Cobinamide ⇌ Triphosphate + Adenosyl cobinamide | cytosol | 2.5.1.17 | AMET_RS17795 | -
Adenosyl cobinamide kinase | ATP + Adenosyl cobinamide ⇌ ADP + H+ + Adenosyl cobinamide phosphate | cytosol | 2.7.1.156 | AMET_RS17800 | -
adenosylcobyric acid:(R)-1-aminopropan-2-yl phosphate ligase | ATP + (R)-1-Aminopropan-2-yl phosphate + Adenosylcobyric acid ⇌ ADP + Phosphate + H+ + Adenosyl cobinamide phosphate | cytosol | 6.3.1.10 | AMET_RS17760 | -
Adenosyl cobinamide phosphate guanyltransferase | GTP + Adenosyl cobinamide phosphate ⇌ PPi + H+ + Adenosylcobinamide-GDP | cytosol | 2.7.7.62 | AMET_RS17800 | -
Adenosylcobalamin 5'-phosphate synthase | alpha-Ribazole + Adenosylcobinamide-GDP ⇌ H+ + GMP + Calomide | cytosol | 2.7.8.26 | AMET_RS17790 | -
rxn04413 | GTP + Adenosyl cobinamide ⇌ GDP + H+ + Adenosyl cobinamide phosphate | cytosol | 2.7.1.156 | AMET_RS17800 | -
adenosylcobyric acid:(R)-1-aminopropan-2-ol ligase (ADP-forming) | ATP + 1-Aminopropan-2-ol + Adenosylcobyric acid ⇌ ADP + Phosphate + H+ + Adenosyl cobinamide | cytosol | 6.3.1.10 | AMET_RS17760 | -
adenosylcobyric acid synthase (glutamine-hydrolysing) | 4 H2O + 4 ATP + 4 L-Glutamine + Adenosyl cobyrinate diamide ⇌ 4 ADP + 4 Phosphate + 4 L-Glutamate + 4 H+ + Adenosylcobyric acid | cytosol | 6.3.5.10 | AMET_RS17765 | -
L-Glutamate:tRNA(Glu) ligase (AMP-forming) | ATP + L-Glutamate + tRNA-Glu → PPi + AMP + H+ + L-Glutamyl-tRNA-Glu | cytosol | 6.1.1.17, 6.1.1.24 | AMET_RS22495 | -
L-glutamate-semialdehyde: NADP+ oxidoreductase(L-glutamyl-tRNA(Glu)-forming) | NADPH + H+ + L-Glutamyl-tRNA-Glu ⇌ NADP + L-Glutamate1-semialdehyde + tRNA-Glu | cytosol | 1.2.1.70 | AMET_RS00370 | -
(S)-4-Amino-5-oxopentanoate 4,5-aminomutase | 5-Aminolevulinate ⇌ L-Glutamate1-semialdehyde | cytosol | 5.4.3.8 | AMET_RS00395 | -
5-aminolevulinate hydro-lyase (adding 5-aminolevulinate and cyclizing; porphobilinogen-forming) | 2 5-Aminolevulinate → 2 H2O + H+ + Porphobilinogen | cytosol | 4.2.1.24 | AMET_RS00390 | -
porphobilinogen:(4-[2-carboxyethyl]-3-[carboxymethyl]pyrrol-2-yl)methyltransferase (hydrolysing) | H2O + 4 Porphobilinogen → 4 NH3 + Hydroxymethylbilane | cytosol | 2.5.1.61, 4.3.1.8 | AMET_RS00380 | -
Hydroxymethylbilane hydro-lyase(cyclizing) | Hydroxymethylbilane ⇌ H2O + UroporphyrinogenIII | cytosol | 4.2.1.75 | AMET_RS00385 | -
Uroporphyrinogen-III carboxy-lyase | 4 H+ + UroporphyrinogenIII → 4 CO2 + CoproporphyrinogenIII | cytosol | 4.1.1.37 | - | -
Coproporphyrinogen:oxygen oxidoreductase(decarboxylating) | O2 + 2 H+ + CoproporphyrinogenIII ⇌ 2 H2O + 2 CO2 + ProtoporphyrinogenIX | cytosol | 1.3.3.3 | AMET_RS15010 | -
Protoporphyrinogen-IX:oxygen oxidoreductase | 3 O2 + 2 ProtoporphyrinogenIX → 6 H2O + 2 Protoporphyrin | cytosol | 1.3.3.4 | - | -
protoheme ferro-lyase (protoporphyrin-forming) | Protoporphyrin + Fe2+ → Heme + 2 H+ | cytosol | 4.99.1.1 | - | -
L-threonine-O-3-phosphate carboxy-lyase | H+ + L-Threonine phosphate → CO2 + (R)-1-Aminopropan-2-yl phosphate | cytosol | 4.1.1.81 | AMET_RS17755 | -
precorrin-8X methylmutase | 2 H+ + Cobalt-precorrin 8 ⇌ Cobyrinate | cytosol | 5.4.1.2, 5.4.99.60 | AMET_RS00425 | -
cob(I)alamin:NAD+ oxidoreductase | NAD + H+ + 2 Cbl ⇌ NADH + 2 Vitamin B12r | cytosol | 1.16.1.4 | AMET_RS01385 and AMET_RS18825 | -
Nicotinate-nucleotide:dimethylbenzimidazole phospho-D-ribosyltransferase | Nicotinate ribonucleotide + Dimethylbenzimidazole ⇌ H+ + Niacin + alpha-Ribazole 5'-phosphate | cytosol | 2.4.2.21 | AMET_RS02325 | -
alpha-ribazole 5-phosphate phosphatase | H2O + alpha-Ribazole 5'-phosphate → Phosphate + alpha-Ribazole | cytosol | 3.1.3.73 | AMET_RS17785 | -
Precorrin 8X 11,12-methylmutase | 3 H+ + Precorrin 8 ⇌ Hydrogenobyrinate | cytosol | 5.4.1.2, 5.4.99.61 | AMET_RS00425 | -
S-Adenosyl-L-methionine:uroporphyrin-III C-methyltransferase | NAD + Precorrin 2 → NADH + 2 H+ + Sirohydrochlorin | cytosol | 1.3.1.76 | - | -
S-Adenosyl-L-methionine:uroporphyrin-III C-methyltransferase | Sirohydrochlorin + Fe2+ → 2 H+ + Siroheme | cytosol | 4.99.1.4 | - | -

Genes: AMET_RS00450, AMET_RS17760, AMET_RS00445, AMET_RS00380, AMET_RS00385, AMET_RS17795, AMET_RS22495, AMET_RS00390, AMET_RS17755, AMET_RS17800, AMET_RS00395, AMET_RS17765, AMET_RS00425, AMET_RS01385, AMET_RS18825, AMET_RS17785, AMET_RS15010, AMET_RS17790, AMET_RS00460, AMET_RS02325, AMET_RS00370

Subsystem: Porphyrin and chlorophyll metabolism